P1_H8 (Mvgnu/glyclact): Glycolysis / Gluconeogenesis
Organism: an organism or community that the file does not name
22 reactions and 39 genes.
The model file names no subsystems; reactions are grouped by the subsystem or pathway that their identifiers have in BiGG, VMH, KEGG or MetaCyc, so a group may be only a fragment of its pathway.

1. Enolase, EC 4.2.1.11
   D-Glycerate 2-phosphate ⇌ H2O + Phosphoenolpyruvate  (cytosol)
   Genes: BDPDOBOL_01435

2. Pyruvate kinase, EC 2.7.1.40
   ADP + H+ + Phosphoenolpyruvate → ATP + Pyruvate  (cytosol)
   Genes: BDPDOBOL_00436 or BDPDOBOL_02302 or BDPDOBOL_02466

3. Pyruvate dehydrogenase, EC 1.2.1.51, 1.2.4.1, 1.8.1.4, 2.3.1.12
   CoA + NAD+ + Pyruvate → Acetyl-CoA + CO2 + NADH  (cytosol)
   Genes: (BDPDOBOL_01586 and BDPDOBOL_01588) or (BDPDOBOL_01586 and BDPDOBOL_01587 and BDPDOBOL_01588)

4. Phosphoenolpyruvate synthase, EC 2.7.9.2
   ATP + H2O + Pyruvate → AMP + 2 H+ + Phosphoenolpyruvate + Phosphate  (cytosol)
   Genes: BDPDOBOL_02325

5. Glucose-1-phosphatase, EC 3.1.3.10
   D-Glucose 1-phosphate + H2O → D-Glucose + Phosphate  (cytosol)
   Genes: BDPDOBOL_00066 or BDPDOBOL_02770 or BDPDOBOL_04065

6. Hexokinase (D-glucose:ATP), EC 2.7.1.1, 2.7.1.2
   ATP + D-Glucose → ADP + D-Glucose 6-phosphate + H+  (cytosol)
   Genes: BDPDOBOL_00009 or BDPDOBOL_03765 or BDPDOBOL_04138

7. Glucose-6-phosphate phosphatase, EC 3.1.3.58, 3.1.3.9
   D-Glucose 6-phosphate + H2O → D-Glucose + Phosphate  (cytosol)
   Genes: BDPDOBOL_00066 or BDPDOBOL_03192 or BDPDOBOL_03945

8. Glucose-6-phosphate isomerase, EC 5.3.1.9
   D-Glucose 6-phosphate ⇌ D-Fructose 6-phosphate  (cytosol)
   Genes: BDPDOBOL_03490

9. Fructose 6-phosphate aldolase, EC 4.1.2
   D-Fructose 6-phosphate ⇌ Dihydroxyacetone + Glyceraldehyde 3-phosphate  (cytosol)
   Genes: BDPDOBOL_03189 or BDPDOBOL_04162

10. Fructose-bisphosphate aldolase, EC 4.1.2.13
   D-Fructose 1,6-bisphosphate ⇌ Dihydroxyacetone phosphate + Glyceraldehyde 3-phosphate  (cytosol)
   Genes: BDPDOBOL_00206 or BDPDOBOL_01314 or BDPDOBOL_03378

11. Triose-phosphate isomerase, EC 5.3.1.1
   Dihydroxyacetone phosphate ⇌ Glyceraldehyde 3-phosphate  (cytosol)
   Genes: BDPDOBOL_04186

12. Glyceraldehyde-3-phosphate dehydrogenase, EC 1.2.1.12, 1.2.1.59
   Glyceraldehyde 3-phosphate + NAD+ + Phosphate ⇌ 3-Phospho-D-glyceroyl phosphate + H+ + NADH  (cytosol)
   Genes: BDPDOBOL_00512 or BDPDOBOL_00882 or BDPDOBOL_02400

13. Glyceraldehyde-3-phosphate dehydrogenase (NAD(P)+) (phosphorylating), EC 1.2.1.13, 1.2.1.59
   3-Phospho-D-glyceroyl phosphate + H+ + NADPH → Glyceraldehyde 3-phosphate + NADP+ + Phosphate  (cytosol)
   Genes: BDPDOBOL_00512 or BDPDOBOL_00882

14. Phosphoglycerate kinase, EC 2.7.2.3
   3-Phospho-D-glycerate + ATP ⇌ 3-Phospho-D-glyceroyl phosphate + ADP  (cytosol)
   Genes: BDPDOBOL_01313

15. Phosphofructokinase, EC 2.7.1.11
   ATP + D-Fructose 6-phosphate → ADP + D-Fructose 1,6-bisphosphate + H+  (cytosol)
   Genes: BDPDOBOL_02352 or BDPDOBOL_04190

16. Fructose-bisphosphatase, EC 3.1.3.11
   D-Fructose 1,6-bisphosphate + H2O → D-Fructose 6-phosphate + Phosphate  (cytosol)
   Genes: BDPDOBOL_01841 or BDPDOBOL_02770 or BDPDOBOL_04182

17. Glucose-1-phosphatase, EC 3.1.3.10
   D-Glucose 1-phosphate + H2O → D-Glucose + Phosphate  (periplasm)
   Genes: BDPDOBOL_02210 or BDPDOBOL_02555

18. Glucose-1-phosphate adenylyltransferase, EC 2.7.7.27
   ATP + D-Glucose 1-phosphate + H+ → ADPglucose + Diphosphate  (cytosol)
   Genes: BDPDOBOL_02929

19. Phosphoglucomutase, EC 5.4.2.2, 5.4.2.5
   D-Glucose 1-phosphate ⇌ Alpha-D-glucose 6 phosphate  (cytosol)

20. Phosphoglycerate mutase, EC 5.4.2.1, 5.4.2.11, 5.4.2.12
   D-Glycerate 2-phosphate ⇌ 3-Phospho-D-glycerate  (cytosol)
   Genes: BDPDOBOL_01701 or BDPDOBOL_02650 or BDPDOBOL_03844

21. 1,4-alpha-glucan branching enzyme (glycogen -> bglycogen), EC 2.4.1.18
   Glycogen C6H10O5 → Branching glycogen  (cytosol)
   Genes: BDPDOBOL_02927

22. Glycogen debranching enzyme (bglycogen -> glycogen), EC 2.4.1.18
   Branching glycogen → Glycogen C6H10O5  (cytosol)
   Genes: BDPDOBOL_02928

Genes: BDPDOBOL_01435, BDPDOBOL_03189, BDPDOBOL_04162, BDPDOBOL_00206, BDPDOBOL_01314, BDPDOBOL_03378, BDPDOBOL_01841, BDPDOBOL_02770, BDPDOBOL_04182, BDPDOBOL_00066, BDPDOBOL_04065, BDPDOBOL_02210, BDPDOBOL_02555, BDPDOBOL_03192, BDPDOBOL_03945, BDPDOBOL_00512, BDPDOBOL_00882, BDPDOBOL_02400, BDPDOBOL_02927, BDPDOBOL_02928, BDPDOBOL_02929, BDPDOBOL_00009, BDPDOBOL_03765, BDPDOBOL_04138, BDPDOBOL_01586, BDPDOBOL_01588, BDPDOBOL_01587, BDPDOBOL_02352, BDPDOBOL_04190, BDPDOBOL_03490, BDPDOBOL_01313, BDPDOBOL_01701, BDPDOBOL_02650, BDPDOBOL_03844, BDPDOBOL_02325, BDPDOBOL_00436, BDPDOBOL_02302, BDPDOBOL_02466, BDPDOBOL_04186